One subsystem of Generated by homology with MetaCyc database (JunGeng/Microbiota-D3), a genome-scale metabolic model of Pseudoflavonifractor capillosus ATCC 29799: 3 reactions and 4 genes.

reaction | equation | compartment | EC | gene rule | PMID
dihydroorotase;dihydrooratase | (S)-dihydroorotate + H2O <-> N-carbamoyl-L-aspartate + H+ | system | 3.5.2.3 | WP_006574639.1 | -
carbamoyl phosphate synthase;carbamoyl-phosphate synthetase;carbamoyl phosphate synthetase;glutamine-dependent carbamoyl-phosphate synthase;carbamoyl-phosphate synthase (glutamine-hydrolysing) | 2 ATP + L-glutamine + hydrogencarbonate + H2O -> 2 ADP + carbamoyl phosphate + L-glutamate + 2 H+ + phosphate | system | 6.3.5.5 | WP_006571542.1 or WP_083870376.1 | -
orotate phosphoribosyltransferase | orotidine 5'-phosphate + diphosphate <-> orotate + 5-phospho-alpha-D-ribose 1-diphosphate | system | 2.4.2.10 | WP_006574073.1 | -

Genes: WP_006574639.1, WP_006571542.1, WP_083870376.1, WP_006574073.1

Subsystem: UMP biosynthesis I